A KEGG organism pathway
Organism: Shewanella baltica OS155 (Prokaryotes > Bacteria > other Gammaproteobacteria > Shewanella)
Genes are placed on KEGG's reference pathway by orthology. The organism may not use every step.

Reaction sequence 1 (genes listed for only part of it):
1. L-Aspartate => 4-Phospho-L-aspartate. ATP + L-Aspartate <=> ADP + 4-Phospho-L-aspartate (R00480, EC 2.7.2.4). Catalysed by aspartate kinase: Sbal_0788, Sbal_3114; bifunctional aspartokinase / homoserine dehydrogenase 1: Sbal_1227; bifunctional aspartokinase / homoserine dehydrogenase 2: Sbal_3775.
2. 4-Phospho-L-aspartate => L-Aspartate 4-semialdehyde. L-Aspartate 4-semialdehyde + Orthophosphate + NADP+ <=> 4-Phospho-L-aspartate + NADPH + H+ (R02291, EC 1.2.1.11). Catalysed by aspartate-semialdehyde dehydrogenase: Sbal_2744.
3. L-Aspartate 4-semialdehyde <=> L-Homoserine. L-Homoserine + NAD+ <=> L-Aspartate 4-semialdehyde + NADH + H+ (R01773, EC 1.1.1.3). Catalysed by bifunctional aspartokinase / homoserine dehydrogenase 1: Sbal_1227; bifunctional aspartokinase / homoserine dehydrogenase 2: Sbal_3775. Alternatively: L-Homoserine + NADP+ <=> L-Aspartate 4-semialdehyde + NADPH + H+ (R01775, EC 1.1.1.3). Catalysed by bifunctional aspartokinase / homoserine dehydrogenase 1: Sbal_1227; bifunctional aspartokinase / homoserine dehydrogenase 2: Sbal_3775.
4. L-Homoserine <=> O-Succinyl-L-homoserine. Succinyl-CoA + L-Homoserine <=> CoA + O-Succinyl-L-homoserine (R01777, EC 2.3.1.46). Catalysed by homoserine O-succinyltransferase/O-acetyltransferase: Sbal_1493.
5. O-Succinyl-L-homoserine => L-Cystathionine. O-Succinyl-L-homoserine + L-Cysteine <=> L-Cystathionine + Succinate (R03260, EC 2.5.1.48). Catalysed by cystathionine gamma-synthase: Sbal_3776.
6. From the product of step 3: L-Homoserine => O-Phospho-L-homoserine. ATP + L-Homoserine <=> ADP + O-Phospho-L-homoserine (R01771, EC 2.7.1.39). Catalysed by homoserine kinase: Sbal_1228.
7. O-Phospho-L-homoserine => L-Cystathionine. Reaction R13363. No gene is listed for this step.
8. L-Cystathionine => L-Homocysteine. L-Cystathionine + H2O <=> L-Homocysteine + Ammonia + Pyruvate (R01286, EC 4.4.1.13). Catalysed by cysteine-S-conjugate beta-lyase: Sbal_1838.
9. L-Homocysteine => L-Methionine. 5-Methyltetrahydrofolate + L-Homocysteine <=> Tetrahydrofolate + L-Methionine (R00946, EC 2.1.1.13). Catalysed by 5-methyltetrahydrofolate--homocysteine methyltransferase: Sbal_3368. Alternatively: 5-Methyltetrahydropteroyltri-L-glutamate + L-Homocysteine <=> Tetrahydropteroyltri-L-glutamate + L-Methionine (R04405, EC 2.1.1.14). Catalysed by 5-methyltetrahydropteroyltriglutamate--homocysteine methyltransferase: Sbal_0667, Sbal_3132.

Reaction sequence 2:
1. L-Serine <=> O-Acetyl-L-serine. L-Serine + Acetyl-CoA <=> O-Acetyl-L-serine + CoA (R00586, EC 2.3.1.30). Catalysed by serine O-acetyltransferase: Sbal_2399.
2. O-Acetyl-L-serine + Hydrogen sulfide => L-Cysteine. O-Acetyl-L-serine + Hydrogen sulfide <=> L-Cysteine + Acetate (R00897, EC 2.5.1.47). Catalysed by cysteine synthase: Sbal_2253, Sbal_2663.

Reaction sequence 3 (genes listed for only part of it):
1. L-Methionine => S-Adenosyl-L-methionine. Orthophosphate + Diphosphate + S-Adenosyl-L-methionine <=> ATP + L-Methionine + H2O (R00177, EC 2.5.1.6). Catalysed by S-adenosylmethionine synthetase: Sbal_0826, Sbal_3878.
2. S-Adenosyl-L-methionine => S-Adenosylmethioninamine. S-Adenosyl-L-methionine + H+ <=> S-Adenosylmethioninamine + CO2 (R00178, EC 4.1.1.50). Catalysed by S-adenosylmethionine decarboxylase: Sbal_1769.
3. S-Adenosylmethioninamine => 5'-Methylthioadenosine. S-Adenosylmethioninamine + Putrescine <=> 5'-Methylthioadenosine + Spermidine (R01920, EC 2.5.1.16). Catalysed by spermidine synthase: Sbal_3448.
4. 5'-Methylthioadenosine => 5-Methylthio-D-ribose. 5'-Methylthioadenosine + H2O <=> Adenine + 5-Methylthio-D-ribose (R01401, EC 3.2.2.9). Catalysed by adenosylhomocysteine nucleosidase: Sbal_1176.
5. 5-Methylthio-D-ribose => S-Methyl-5-thio-D-ribose 1-phosphate. Reaction R04143. No gene is listed for this step.
- Alternative to steps 4-5: 5'-Methylthioadenosine => S-Methyl-5-thio-D-ribose 1-phosphate. 5'-Methylthioadenosine + Orthophosphate <=> Adenine + S-Methyl-5-thio-D-ribose 1-phosphate (R01402, EC 2.4.2.28). Catalysed by purine-nucleoside/S-methyl-5'-thioadenosine phosphorylase / adenosine deaminase: Sbal_1018.
6. S-Methyl-5-thio-D-ribose 1-phosphate => S-Methyl-5-thio-D-ribulose 1-phosphate. Reaction R04420. No gene is listed for this step.
7. S-Methyl-5-thio-D-ribulose 1-phosphate => 2,3-Diketo-5-methylthiopentyl-1-phosphate. Reaction R07392. No gene is listed for this step.
8. 2,3-Diketo-5-methylthiopentyl-1-phosphate => 2-Hydroxy-3-keto-5-methylthiopentenyl-1-phosphate. Reaction R07393. No gene is listed for this step.
9. 2-Hydroxy-3-keto-5-methylthiopentenyl-1-phosphate => 1,2-Dihydroxy-5-(methylthio)pent-1-en-3-one. Reaction R07394. No gene is listed for this step.
- Alternative to steps 8-9: 2,3-Diketo-5-methylthiopentyl-1-phosphate => 1,2-Dihydroxy-5-(methylthio)pent-1-en-3-one. 2,3-Diketo-5-methylthiopentyl-1-phosphate + H2O <=> 1,2-Dihydroxy-5-(methylthio)pent-1-en-3-one + Orthophosphate (R07395, EC 3.1.3.77). Catalysed by enolase-phosphatase E1: Sbal_4264.
10. 1,2-Dihydroxy-5-(methylthio)pent-1-en-3-one => 4-Methylthio-2-oxobutanoic acid. Reaction R07364. No gene is listed for this step.
11. 4-Methylthio-2-oxobutanoic acid => L-Methionine. 4-Methylthio-2-oxobutanoic acid + L-Glutamate <=> L-Methionine + 2-Oxoglutarate (R07396, EC 2.6.1.57). Catalysed by aromatic-amino-acid transaminase: Sbal_2215, Sbal_4501.

Reaction sequence 4 (genes listed for only part of it):
1. L-Methionine => S-Adenosyl-L-methionine. Reaction R00177 (Sbal_0826, Sbal_3878), as in step 1 of reaction sequence 3.
2. S-Adenosyl-L-methionine => S-Adenosyl-L-homocysteine. Reaction R10404. No gene is listed for this step.
3. S-Adenosyl-L-homocysteine => S-Ribosyl-L-homocysteine. S-Adenosyl-L-homocysteine + H2O <=> S-Ribosyl-L-homocysteine + Adenine (R00194, EC 3.2.2.9). Catalysed by adenosylhomocysteine nucleosidase: Sbal_1176.
4. S-Ribosyl-L-homocysteine => L-Homocysteine. S-Ribosyl-L-homocysteine <=> (S)-4,5-Dihydroxypentane-2,3-dione + L-Homocysteine (R01291, EC 4.4.1.21). Catalysed by S-ribosylhomocysteine lyase: Sbal_0922.
5. L-Homocysteine => L-Cystathionine. Reaction R10305. No gene is listed for this step.
6. L-Cystathionine <=> L-Cysteine. Reaction R01001. No gene is listed for this step.

Further reactions:
- L-Methionine => Methanethiol. L-Methionine + H2O <=> Methanethiol + Ammonia + 2-Oxobutanoate (R00654, EC 4.4.1.11). Catalysed by methionine-gamma-lyase: Sbal_0312, Sbal_1622.
- Methanethiol => L-Methionine. O-Acetyl-L-homoserine + Methanethiol <=> L-Methionine + Acetate (R00651, EC 2.5.1.49). Catalysed by O-acetylhomoserine (thiol)-lyase: Sbal_0916.
- L-Homoserine => O-Acetyl-L-homoserine. Acetyl-CoA + L-Homoserine <=> CoA + O-Acetyl-L-homoserine (R01776, EC 2.3.1.31). Catalysed by homoserine O-succinyltransferase/O-acetyltransferase: Sbal_1493.
- O-Acetyl-L-homoserine => L-Homocysteine. O-Acetyl-L-homoserine + Hydrogen sulfide <=> L-Homocysteine + Acetate (R01287, EC 2.5.1.49). Catalysed by O-acetylhomoserine (thiol)-lyase: Sbal_0916.
- O-Acetyl-L-homoserine => L-Homocysteine. O-Acetyl-L-homoserine + Thiosulfate + Thioredoxin + H+ <=> L-Homocysteine + Sulfite + Thioredoxin disulfide + Acetate (R02026). Catalysed by cystathionine gamma-synthase: Sbal_3776; O-acetylhomoserine (thiol)-lyase: Sbal_0916.
- O-Acetyl-L-homoserine => L-Cystathionine. O-Acetyl-L-homoserine + L-Cysteine <=> L-Cystathionine + Acetate (R03217, EC 2.5.1.48). Catalysed by cystathionine gamma-synthase: Sbal_3776.
- O-Succinyl-L-homoserine => 2-Oxobutanoate. O-Succinyl-L-homoserine + H2O <=> 2-Oxobutanoate + Succinate + Ammonia (R00999, EC 2.5.1.48). Catalysed by cystathionine gamma-synthase: Sbal_3776.
- 2-Oxobutanoate <=> (S)-2-Aminobutanoate. (S)-2-Aminobutanoate + 2-Oxoglutarate <=> 2-Oxobutanoate + L-Glutamate (R10991, EC 2.6.1.42). Catalysed by branched-chain amino acid aminotransferase: Sbal_4053.
- (S)-2-Aminobutanoate => gamma-L-Glutamyl-L-2-aminobutyrate. ATP + L-Glutamate + (S)-2-Aminobutanoate <=> ADP + Orthophosphate + gamma-L-Glutamyl-L-2-aminobutyrate (R10993, EC 6.3.2.2). Catalysed by glutamate---cysteine ligase: Sbal_1031.
- O-Succinyl-L-homoserine => L-Homocysteine. O-Succinyl-L-homoserine + Hydrogen sulfide <=> L-Homocysteine + Succinate (R01288, EC 2.5.1.48). Catalysed by cystathionine gamma-synthase: Sbal_3776.
- L-Cysteine <=> Pyruvate. L-Cysteine + H2O <=> Hydrogen sulfide + Pyruvate + Ammonia (R00782, EC 4.4.1.13, 4.4.1.28). Catalysed by cysteine-S-conjugate beta-lyase: Sbal_1838; L-cysteine desulfidase: Sbal_4539.
- 3-Sulfino-L-alanine => 3-Sulfinylpyruvate. 3-Sulfino-L-alanine + 2-Oxoglutarate <=> 3-Sulfinylpyruvate + L-Glutamate (R02619, EC 2.6.1.1). Catalysed by aspartate aminotransferase: Sbal_2067.
- Mercaptopyruvate => Pyruvate. Mercaptopyruvate + Thioredoxin <=> Hydrogen sulfide + Pyruvate + Thioredoxin disulfide (R03105, EC 2.8.1.2). Catalysed by thiosulfate/3-mercaptopyruvate sulfurtransferase: Sbal_1100.
- L-Cysteine <=> Mercaptopyruvate. L-Cysteine + 2-Oxoglutarate <=> Mercaptopyruvate + Glutamate (R00896, EC 2.6.1.1). Catalysed by aspartate aminotransferase: Sbal_2067.
- L-Cysteate <=> 3-Sulfopyruvate. L-Cysteate + 2-Oxoglutarate <=> 3-Sulfopyruvate + L-Glutamate (R02433, EC 2.6.1.1). Catalysed by aspartate aminotransferase: Sbal_2067.
- L-Cystine => Thiocysteine. L-Cystine + H2O <=> Pyruvate + Ammonia + Thiocysteine (R02408, EC 4.4.1.13). Catalysed by cysteine-S-conjugate beta-lyase: Sbal_1838.
- L-Serine => Dehydroalanine. L-Serine <=> Dehydroalanine + H2O (R00590, EC 4.3.1.17). Catalysed by L-serine dehydratase: Sbal_2417.
- O-Phospho-L-serine <=> 3-Phosphonooxypyruvate. O-Phospho-L-serine + 2-Oxoglutarate <=> 3-Phosphonooxypyruvate + L-Glutamate (R04173, EC 2.6.1.52). Catalysed by phosphoserine aminotransferase: Sbal_2063.
- 3-Phosphonooxypyruvate <=> 3-Phospho-D-glycerate. 3-Phospho-D-glycerate + NAD+ <=> 3-Phosphonooxypyruvate + NADH + H+ (R01513, EC 1.1.1.95). Catalysed by D-3-phosphoglycerate dehydrogenase / 2-oxoglutarate reductase: Sbal_3502.
- O-Phospho-L-serine => L-Cysteine. O-Phospho-L-serine + Hydrogen sulfide <=> L-Cysteine + Orthophosphate (R07274, EC 2.5.1.47). Catalysed by cysteine synthase: Sbal_2253, Sbal_2663.
- O-Acetyl-L-serine => S-Sulfo-L-cysteine. O-Acetyl-L-serine + Thiosulfate <=> S-Sulfo-L-cysteine + Acetate (R03132, EC 2.5.1.144). Catalysed by S-sulfo-L-cysteine synthase (O-acetyl-L-serine-dependent): Sbal_0998.
- L-Methionine S-oxide => L-Methionine. L-Methionine + Thioredoxin disulfide + H2O <=> L-Methionine S-oxide + Thioredoxin (R02025, EC 1.8.4.14). Catalysed by L-methionine (R)-S-oxide reductase: Sbal_2449.
- (2R)-3-Sulfolactate <=> 3-Sulfopyruvate. (2R)-3-Sulfolactate + NAD+ <=> 3-Sulfopyruvate + NADH + H+ (R07136, EC 1.1.1.37). Catalysed by malate dehydrogenase: Sbal_0609.

Name of this pathway: Cysteine and methionine metabolism - Shewanella baltica OS155
KEGG pathway sbl00270
Class: Metabolism > Amino acid metabolism

Cysteine and methionine are sulfur-containing amino acids. Cysteine is synthesized from serine through different pathways in different organism groups. In bacteria and plants, cysteine is converted from serine (via acetylserine) by transfer of hydrogen sulfide. In animals, methionine-derived homocysteine is used as sulfur source and its condensation product with serine (cystathionine) is converted to cysteine. Cysteine is metabolized to pyruvate in multiple routes. Methionine is an essential amino acid, which animals cannot synthesize. In bacteria and plants, methionine is synthesized from aspartate. S-Adenosylmethionine (SAM), synthesized from methionine and ATP, is a methyl group donor in many important transfer reactions including DNA methylation for regulation of gene expression. SAM may also be used to regenerate methionine in the methionine salvage pathway.

Modules complete in this genome:
- Cysteine biosynthesis, serine => cysteine (M00021)
- Methionine biosynthesis, aspartate => homoserine => methionine (M00017)
